Pathway: Sulfur relay system - Wolbachia endosymbiont of Carposina sasakii
KEGG pathway wec04122
Organism: Wolbachia endosymbiont of Carposina sasakii (Prokaryotes > Bacteria > Alphaproteobacteria > Wolbachia)
The steps and any description are KEGG's general ones. This genome's genes are matched to them by orthology.
Class: Genetic Information Processing > Folding, sorting and degradation

## Genes
  wCauA_00175: IscS subfamily cysteine desulfurase [K04487; EC 2.8.1.7]
  wCauA_03575: cysteine desulfurase [K04487; EC 2.8.1.7]
  mnmA (wCauA_01205): tRNA 2-thiouridine(34) synthase MnmA [K00566; EC 2.8.1.13]
